Transport, Inner Membrane in Bacteroides graminisolvens DSM 19988 JCM 15093
Subsystem of EMBL GEMs Bacteroides graminisolvens DSM 19988 JCM 15093, a genome-scale metabolic model of Bacteroides graminisolvens DSM 19988 JCM 15093. It holds 92 reactions and 28 genes.
The model file names no subsystems; reactions are grouped by the subsystem or pathway that their identifiers have in BiGG, VMH, KEGG or MetaCyc, so a group may be only a fragment of its pathway.

- 2-dodecanoyl-sn-glycerol 3-phosphate [periplasm] -> 2-dodecanoyl-sn-glycerol 3-phosphate [cytosol]. 2-Acyl-sn-glycero-3-phosphatidate (n-C12:0) transporter via facilitated diffusion (periplasm), no gene assigned.
- 2-tetradecanoyl-sn-glycerol 3-phosphate [periplasm] -> 2-tetradecanoyl-sn-glycerol 3-phosphate [cytosol]. 2-Acyl-sn-glycero-3-phosphatidate (n-C14:0) transporter via facilitated diffusion (periplasm), no gene assigned.
- 2-tetradec-7-enoyl-sn-glycerol 3-phosphate [periplasm] -> 2-tetradec-7-enoyl-sn-glycerol 3-phosphate [cytosol]. 2-Acyl-sn-glycero-3-phosphatidate (n-C14:1) transporter via facilitated diffusion (periplasm), no gene assigned.
- 2-hexadecanoyl-sn-glycerol 3-phosphate [periplasm] -> 2-hexadecanoyl-sn-glycerol 3-phosphate [cytosol]. 2-Acyl-sn-glycero-3-phosphatidate (n-C16:0) transporter via facilitated diffusion (periplasm), no gene assigned.
- 2-hexadec-9-enoyl-sn-glycerol 3-phosphate [periplasm] -> 2-hexadec-9-enoyl-sn-glycerol 3-phosphate [cytosol]. 2-Acyl-sn-glycero-3-phosphatidate (n-C16:1) transporter via facilitated diffusion (periplasm), no gene assigned.
- 2-octadecanoyl-sn-glycerol 3-phosphate [periplasm] -> 2-octadecanoyl-sn-glycerol 3-phosphate [cytosol]. 2-Acyl-sn-glycero-3-phosphatidate (n-C18:0) transporter via facilitated diffusion (periplasm), no gene assigned.
- 2-octadec-11-enoyl-sn-glycerol 3-phosphate [periplasm] -> 2-octadec-11-enoyl-sn-glycerol 3-phosphate [cytosol]. 2-Acyl-sn-glycero-3-phosphatidate (n-C18:1) transporter via facilitated diffusion (periplasm), no gene assigned.
- 2-Acyl-sn-glycero-3-phosphoethanolamine (n-C12:0) [periplasm] -> 2-Acyl-sn-glycero-3-phosphoethanolamine (n-C12:0) [cytosol]. 2-Acyl-sn-glycero-3-phosphoethanolamine (n-C12:0) transporter via facilitated diffusion (periplasm), no gene assigned.
- 2-Acyl-sn-glycero-3-phosphoethanolamine (n-C14:0) [periplasm] -> 2-Acyl-sn-glycero-3-phosphoethanolamine (n-C14:0) [cytosol]. 2-Acyl-sn-glycero-3-phosphoethanolamine (n-C14:0) transporter via facilitated diffusion (periplasm), no gene assigned.
- 2-Acyl-sn-glycero-3-phosphoethanolamine (n-C14:1) [periplasm] -> 2-Acyl-sn-glycero-3-phosphoethanolamine (n-C14:1) [cytosol]. 2-Acyl-sn-glycero-3-phosphoethanolamine (n-C14:1) transporter via facilitated diffusion (periplasm), no gene assigned.
- 2-Acyl-sn-glycero-3-phosphoethanolamine (n-C16:0) [periplasm] -> 2-Acyl-sn-glycero-3-phosphoethanolamine (n-C16:0) [cytosol]. 2-Acyl-sn-glycero-3-phosphoethanolamine (n-C16:0) transporter via facilitated diffusion (periplasm), no gene assigned.
- 2-Acyl-sn-glycero-3-phosphoethanolamine (n-C16:1) [periplasm] -> 2-Acyl-sn-glycero-3-phosphoethanolamine (n-C16:1) [cytosol]. 2-Acyl-sn-glycero-3-phosphoethanolamine (n-C16:1) transporter via facilitated diffusion (periplasm), no gene assigned.
- 2-Acyl-sn-glycero-3-phosphoethanolamine (n-C18:0) [periplasm] -> 2-Acyl-sn-glycero-3-phosphoethanolamine (n-C18:0) [cytosol]. 2-Acyl-sn-glycero-3-phosphoethanolamine (n-C18:0) transporter via facilitated diffusion (periplasm), no gene assigned.
- 2-Acyl-sn-glycero-3-phosphoethanolamine (n-C18:1) [periplasm] -> 2-Acyl-sn-glycero-3-phosphoethanolamine (n-C18:1) [cytosol]. 2-Acyl-sn-glycero-3-phosphoethanolamine (n-C18:1) transporter via facilitated diffusion (periplasm), no gene assigned.
- 2-Acyl-sn-glycero-3-phosphoglycerol (n-C12:0) [periplasm] -> 2-Acyl-sn-glycero-3-phosphoglycerol (n-C12:0) [cytosol]. 2-Acyl-sn-glycero-3-phosphoglycerol (n-C12:0) transporter via facilitated diffusion (periplasm), no gene assigned.
- 2-Acyl-sn-glycero-3-phosphoglycerol (n-C14:0) [periplasm] -> 2-Acyl-sn-glycero-3-phosphoglycerol (n-C14:0) [cytosol]. 2-Acyl-sn-glycero-3-phosphoglycerol (n-C14:0) transporter via facilitated diffusion (periplasm), no gene assigned.
- 2-Acyl-sn-glycero-3-phosphoglycerol (n-C14:1) [periplasm] -> 2-Acyl-sn-glycero-3-phosphoglycerol (n-C14:1) [cytosol]. 2-Acyl-sn-glycero-3-phosphoglycerol (n-C14:1) transporter via facilitated diffusion (periplasm), no gene assigned.
- 2-Acyl-sn-glycero-3-phosphoglycerol (n-C16:0) [periplasm] -> 2-Acyl-sn-glycero-3-phosphoglycerol (n-C16:0) [cytosol]. 2-Acyl-sn-glycero-3-phosphoglycerol (n-C16:0) transporter via facilitated diffusion (periplasm), no gene assigned.
- 2-Acyl-sn-glycero-3-phosphoglycerol (n-C16:1) [periplasm] -> 2-Acyl-sn-glycero-3-phosphoglycerol (n-C16:1) [cytosol]. 2-Acyl-sn-glycero-3-phosphoglycerol (n-C16:1) transporter via facilitated diffusion (periplasm), no gene assigned.
- 2-Acyl-sn-glycero-3-phosphoglycerol (n-C18:0) [periplasm] -> 2-Acyl-sn-glycero-3-phosphoglycerol (n-C18:0) [cytosol]. 2-Acyl-sn-glycero-3-phosphoglycerol (n-C18:0) transporter via facilitated diffusion (periplasm), no gene assigned.
- 2-Acyl-sn-glycero-3-phosphoglycerol (n-C18:1) [periplasm] -> 2-Acyl-sn-glycero-3-phosphoglycerol (n-C18:1) [cytosol]. 2-Acyl-sn-glycero-3-phosphoglycerol (n-C18:1) transporter via facilitated diffusion (periplasm), no gene assigned.
- H+ [periplasm] + 4-Hydroxyphenylacetate [periplasm] -> H+ [cytosol] + 4-Hydroxyphenylacetate [cytosol]. 4 hydroxyphenylacetate transport in via proton symport periplasm, no gene assigned.
- Adenine [periplasm] + H+ [periplasm] <-> Adenine [cytosol] + H+ [cytosol]. Adenine transport via proton symport (reversible) (periplasm), encoded by WP_024996871.1 or WP_024997750.1.
- Adenosine [periplasm] + H+ [periplasm] <-> Adenosine [cytosol] + H+ [cytosol]. Adenosine transport in via proton symport (periplasm), encoded by WP_024996250.1.
- ATP [cytosol] + H2O [cytosol] + D-Alanyl-D-alanine [periplasm] -> ADP [cytosol] + D-Alanyl-D-alanine [cytosol] + H+ [cytosol] + Phosphate [cytosol]. D-alanyl-D-alanine (DalaDala) transport via ABC system (periplasm), no gene assigned.
- Arsenite [cytosol] + Sodium [periplasm] -> Sodium [cytosol] + Arsenite [periplasm]. Arsenite transporter via sodium antiport (periplasm), encoded by WP_024996010.1.
- L-Aspartate [periplasm] + H+ [periplasm] -> L-Aspartate [cytosol] + H+ [cytosol]. L-aspartate transport in via proton symport (periplasm), encoded by WP_027318268.1.
- CO2 [periplasm] <-> CO2 [cytosol]. CO2 transporter via diffusion (periplasm), spontaneous (no gene).
- L-Cysteine [cytosol] -> L-Cysteine [periplasm]. L-cysteine export via facilitated transport, encoded by WP_081698252.1.
- Cytidine [periplasm] + H+ [periplasm] <-> Cytidine [cytosol] + H+ [cytosol]. Cytidine transport in via proton symport (periplasm), encoded by WP_024996250.1.
- Deoxyadenosine [periplasm] + H+ [periplasm] -> Deoxyadenosine [cytosol] + H+ [cytosol]. Deoxyadenosine transport in via proton symport (periplasm), encoded by WP_024996250.1.
- H+ [periplasm] + D Arabinose [cytosol] -> H+ [cytosol] + D Arabinose [periplasm]. D-arabinose transport via proton antiport (periplasm), encoded by WP_024997091.1.
- Deoxycytidine [periplasm] + H+ [periplasm] -> Deoxycytidine [cytosol] + H+ [cytosol]. Deoxycytidine transport in via proton symport (periplasm), encoded by WP_024996250.1.
- Deoxyguanosine [periplasm] + H+ [periplasm] -> Deoxyguanosine [cytosol] + H+ [cytosol]. Deoxyguanosine transport in via proton symport (periplasm), encoded by WP_024996250.1.
- Deoxyinosine [periplasm] + H+ [periplasm] -> Deoxyinosine [cytosol] + H+ [cytosol]. Deoxyinosine transport in via proton symport (periplasm), encoded by WP_024996250.1.
- Deoxyuridine [periplasm] + H+ [periplasm] -> Deoxyuridine [cytosol] + H+ [cytosol]. Deoxyuridine transport in via proton symport (periplasm), encoded by WP_024996250.1.
- GTP [cytosol] + H2O [cytosol] + Fe3+ [periplasm] -> Fe3+ [cytosol] + GDP [cytosol] + H+ [cytosol] + Phosphate [cytosol]. Iron (III) transport via ABC system (GTP) (periplasm), encoded by WP_024995489.1.
- Enterochelin [cytosol] + H+ [periplasm] -> H+ [cytosol] + Enterochelin [periplasm]. Enterochelin transport (secretion), no gene assigned.
- L-Fucose [periplasm] + H+ [periplasm] <-> L-Fucose [cytosol] + H+ [cytosol]. L-fucose transport via proton symport (periplasm), encoded by WP_024996367.1.
- D-Glucuronate [periplasm] + H+ [periplasm] <-> D-Glucuronate [cytosol] + H+ [cytosol]. D-glucuronate transport via proton symport, reversible (periplasm), encoded by WP_024995947.1.
- L-Glutamate [periplasm] + H+ [periplasm] <-> L-Glutamate [cytosol] + H+ [cytosol]. L-glutamate transport via proton symport, reversible (periplasm), encoded by WP_027318268.1.
- Glycerol [cytosol] <-> Glycerol [periplasm]. Glycerol transport via channel (periplasm), spontaneous (no gene).
- Guanosine [periplasm] + H+ [periplasm] -> Guanosine [cytosol] + H+ [cytosol]. Guanosine transport in via proton symport (periplasm), encoded by WP_024996250.1.
- Guanine [periplasm] + H+ [periplasm] -> Guanine [cytosol] + H+ [cytosol]. Guanine transport in via proton symport (periplasm), encoded by WP_024996871.1 or WP_024997750.1.
- H2O [periplasm] <-> H2O [cytosol]. H2O transport via diffusion (periplasm), spontaneous (no gene).
- H+ [periplasm] + Hexanoate (n-C6:0) [periplasm] <-> H+ [cytosol] + Hexanoate (n-C6:0) [cytosol]. Hexanoate transport via proton symport, reversible (periplasm), no gene assigned.
- H+ [periplasm] + Hypoxanthine [periplasm] -> H+ [cytosol] + Hypoxanthine [cytosol]. Hypoxanthine transport in via proton symport (periplasm), encoded by WP_024997750.1.
- Hypoxanthine [periplasm] <-> Hypoxanthine [cytosol]. Hypoxanthine transport (periplasm), no gene assigned.
- Myo-Inositol [periplasm] + Sodium [periplasm] -> Myo-Inositol [cytosol] + Sodium [cytosol]. Na+/myo-inositol symporter (periplasm), encoded by WP_024996707.1.
- H+ [periplasm] + Inosine [periplasm] <-> H+ [cytosol] + Inosine [cytosol]. Inosine transport in via proton symport (periplasm), encoded by WP_024996250.1.
- ATP [cytosol] + H2O [cytosol] + KDO(2)-lipid IV(A) [cytosol] -> ADP [cytosol] + H+ [cytosol] + Phosphate [cytosol] + KDO(2)-lipid IV(A) [periplasm]. KDO(2)-lipid IV A transport via ABC system (periplasm), encoded by WP_024996666.1 or WP_027318138.1.
- H+ [periplasm] + L-Lyxose [periplasm] -> H+ [cytosol] + L-Lyxose [cytosol]. L-Lyxose transport via proton symport (periplasm), encoded by WP_024995343.1.
- Potassium [cytosol] + Ammonium [periplasm] -> Ammonium [cytosol] + Potassium [periplasm]. Ammonium transport out via K+ antiport (periplasm), encoded by WP_024996185.1.
- ATP [cytosol] + H2O [cytosol] + 1,2-didodecanoyl-sn-glycerol 3-phosphate [cytosol] -> ADP [cytosol] + H+ [cytosol] + Phosphate [cytosol] + 1,2-didodecanoyl-sn-glycerol 3-phosphate [periplasm]. Phosphatidate transport via ABC system (n-C12:0, periplasm), encoded by WP_024996666.1 or WP_027318138.1.
- ATP [cytosol] + H2O [cytosol] + 1,2-ditetradecanoyl-sn-glycerol 3-phosphate [cytosol] -> ADP [cytosol] + H+ [cytosol] + Phosphate [cytosol] + 1,2-ditetradecanoyl-sn-glycerol 3-phosphate [periplasm]. Phosphatidate transport via ABC system (n-C14:0, periplasm), encoded by WP_024996666.1 or WP_027318138.1.
- ATP [cytosol] + H2O [cytosol] + 1,2-ditetradec-7-enoyl-sn-glycerol 3-phosphate [cytosol] -> ADP [cytosol] + H+ [cytosol] + Phosphate [cytosol] + 1,2-ditetradec-7-enoyl-sn-glycerol 3-phosphate [periplasm]. Phosphatidate transport via ABC system (n-C14:1, periplasm), encoded by WP_024996666.1 or WP_027318138.1.
- ATP [cytosol] + H2O [cytosol] + 1,2-dihexadecanoyl-sn-glycerol 3-phosphate [cytosol] -> ADP [cytosol] + H+ [cytosol] + Phosphate [cytosol] + 1,2-dihexadecanoyl-sn-glycerol 3-phosphate [periplasm]. Phosphatidate transport via ABC system (n-C16:0, periplasm), encoded by WP_024996666.1 or WP_027318138.1.
- ATP [cytosol] + H2O [cytosol] + 1,2-dihexadec-9-enoyl-sn-glycerol 3-phosphate [cytosol] -> ADP [cytosol] + H+ [cytosol] + Phosphate [cytosol] + 1,2-dihexadec-9-enoyl-sn-glycerol 3-phosphate [periplasm]. Phosphatidate transport via ABC system (n-C16:1, periplasm), encoded by WP_024996666.1 or WP_027318138.1.
- ATP [cytosol] + H2O [cytosol] + 1,2-dioctadecanoyl-sn-glycerol 3-phosphate [cytosol] -> ADP [cytosol] + H+ [cytosol] + Phosphate [cytosol] + 1,2-dioctadecanoyl-sn-glycerol 3-phosphate [periplasm]. Phosphatidate transport via ABC system (n-C18:0, periplasm), encoded by WP_024996666.1 or WP_027318138.1.
- ATP [cytosol] + H2O [cytosol] + 1,2-dioctadec-11-enoyl-sn-glycerol 3-phosphate [cytosol] -> ADP [cytosol] + H+ [cytosol] + Phosphate [cytosol] + 1,2-dioctadec-11-enoyl-sn-glycerol 3-phosphate [periplasm]. Phosphatidate transport via ABC system (n-C18:1, periplasm), encoded by WP_024996666.1 or WP_027318138.1.
- Sodium [periplasm] + Phenylacetic acid [periplasm] <-> Sodium [cytosol] + Phenylacetic acid [cytosol]. Phenylacetic acid transport via sodium symport MSF, no gene assigned.
- ATP [cytosol] + H2O [cytosol] + Phosphatidylethanolamine (didodecanoyl, n-C12:0) [cytosol] -> ADP [cytosol] + H+ [cytosol] + Phosphate [cytosol] + Phosphatidylethanolamine (didodecanoyl, n-C12:0) [periplasm]. Phosphatidylethanolamine transport via ABC system (n-C12:0, periplasm), encoded by WP_024996666.1 or WP_027318138.1.
- ATP [cytosol] + H2O [cytosol] + Phosphatidylethanolamine (ditetradecanoyl, n-C14:0) [cytosol] -> ADP [cytosol] + H+ [cytosol] + Phosphate [cytosol] + Phosphatidylethanolamine (ditetradecanoyl, n-C14:0) [periplasm]. Phosphatidylethanolamine transport via ABC system (n-C14:0, periplasm), encoded by WP_024996666.1 or WP_027318138.1.
- ATP [cytosol] + H2O [cytosol] + Phosphatidylethanolamine (ditetradec-7-enoyl, n-C14:1) [cytosol] -> ADP [cytosol] + H+ [cytosol] + Phosphate [cytosol] + Phosphatidylethanolamine (ditetradec-7-enoyl, n-C14:1) [periplasm]. Phosphatidylethanolamine transport via ABC system (n-C14:1, periplasm), encoded by WP_024996666.1 or WP_027318138.1.
- ATP [cytosol] + H2O [cytosol] + Phosphatidylethanolamine (dihexadecanoyl, n-C16:0) [cytosol] -> ADP [cytosol] + H+ [cytosol] + Phosphate [cytosol] + Phosphatidylethanolamine (dihexadecanoyl, n-C16:0) [periplasm]. Phosphatidylethanolamine transport via ABC system (n-C16:0, periplasm), encoded by WP_024996666.1 or WP_027318138.1.
- ATP [cytosol] + H2O [cytosol] + Phosphatidylethanolamine (dihexadec-9enoyl, n-C16:1) [cytosol] -> ADP [cytosol] + H+ [cytosol] + Phosphate [cytosol] + Phosphatidylethanolamine (dihexadec-9enoyl, n-C16:1) [periplasm]. Phosphatidylethanolamine transport via ABC system (n-C16:1, periplasm), encoded by WP_024996666.1 or WP_027318138.1.
- ATP [cytosol] + H2O [cytosol] + Phosphatidylethanolamine (dioctadecanoyl, n-C18:0) [cytosol] -> ADP [cytosol] + H+ [cytosol] + Phosphate [cytosol] + Phosphatidylethanolamine (dioctadecanoyl, n-C18:0) [periplasm]. Phosphatidylethanolamine transport via ABC system (n-C18:0, periplasm), encoded by WP_024996666.1 or WP_027318138.1.
- ATP [cytosol] + H2O [cytosol] + Phosphatidylethanolamine (dioctadec-11-enoyl, n-C18:1) [cytosol] -> ADP [cytosol] + H+ [cytosol] + Phosphate [cytosol] + Phosphatidylethanolamine (dioctadec-11-enoyl, n-C18:1) [periplasm]. Phosphatidylethanolamine transport via ABC system (n-C18:1, periplasm), encoded by WP_024996666.1 or WP_027318138.1.
- ATP [cytosol] + H2O [cytosol] + Phosphatidylglycerol (didodecanoyl, n-C12:0) [cytosol] -> ADP [cytosol] + H+ [cytosol] + Phosphate [cytosol] + Phosphatidylglycerol (didodecanoyl, n-C12:0) [periplasm]. Phosphatidylglycerol transport via ABC system (n-C12:0, periplasm), encoded by WP_024996666.1 or WP_027318138.1.
- ATP [cytosol] + H2O [cytosol] + Phosphatidylglycerol (ditetradecanoyl, n-C14:0) [cytosol] -> ADP [cytosol] + H+ [cytosol] + Phosphate [cytosol] + Phosphatidylglycerol (ditetradecanoyl, n-C14:0) [periplasm]. Phosphatidylglycerol transport via ABC system (n-C14:0, periplasm), encoded by WP_024996666.1 or WP_027318138.1.
- ATP [cytosol] + H2O [cytosol] + Phosphatidylglycerol (ditetradec-7-enoyl, n-C14:1) [cytosol] -> ADP [cytosol] + H+ [cytosol] + Phosphate [cytosol] + Phosphatidylglycerol (ditetradec-7-enoyl, n-C14:1) [periplasm]. Phosphatidylglycerol transport via ABC system (n-C14:1, periplasm), encoded by WP_024996666.1 or WP_027318138.1.
- ATP [cytosol] + H2O [cytosol] + Phosphatidylglycerol (dihexadecanoyl, n-C16:0) [cytosol] -> ADP [cytosol] + H+ [cytosol] + Phosphate [cytosol] + Phosphatidylglycerol (dihexadecanoyl, n-C16:0) [periplasm]. Phosphatidylglycerol transport via ABC system (n-C16:0, periplasm), encoded by WP_024996666.1 or WP_027318138.1.
- ATP [cytosol] + H2O [cytosol] + Phosphatidylglycerol (dihexadec-9-enoyl, n-C16:1) [cytosol] -> ADP [cytosol] + H+ [cytosol] + Phosphate [cytosol] + Phosphatidylglycerol (dihexadec-9-enoyl, n-C16:1) [periplasm]. Phosphatidylglycerol transport via ABC system (n-C16:1, periplasm), encoded by WP_024996666.1 or WP_027318138.1.
- ATP [cytosol] + H2O [cytosol] + Phosphatidylglycerol (dioctadecanoyl, n-C18:0) [cytosol] -> ADP [cytosol] + H+ [cytosol] + Phosphate [cytosol] + Phosphatidylglycerol (dioctadecanoyl, n-C18:0) [periplasm]. Phosphatidylglycerol transport via ABC system (n-C18:0, periplasm), encoded by WP_024996666.1 or WP_027318138.1.
- ATP [cytosol] + H2O [cytosol] + Phosphatidylglycerol (dioctadec-11-enoyl, n-C18:1) [cytosol] -> ADP [cytosol] + H+ [cytosol] + Phosphate [cytosol] + Phosphatidylglycerol (dioctadec-11-enoyl, n-C18:1) [periplasm]. Phosphatidylglycerol transport via ABC system (n-C18:1, periplasm), encoded by WP_024996666.1 or WP_027318138.1.
- ATP [cytosol] + H2O [cytosol] + Phosphatidylglycerophosphate (ditetradec-7-enoyl, n-C14:1) [cytosol] -> ADP [cytosol] + H+ [cytosol] + Phosphate [cytosol] + Phosphatidylglycerophosphate (ditetradec-7-enoyl, n-C14:1) [periplasm]. Phosphatidylglycerophosphate transport via ABC system (n-C14:1, periplasm), encoded by WP_024996666.1 or WP_027318138.1.
- ATP [cytosol] + H2O [cytosol] + Phosphatidylglycerophosphate (dioctadec-11-enoyl, n-C18:1) [cytosol] -> ADP [cytosol] + H+ [cytosol] + Phosphate [cytosol] + Phosphatidylglycerophosphate (dioctadec-11-enoyl, n-C18:1) [periplasm]. Phosphatidylglycerophosphate transport via ABC system (n-C18:1, periplasm), encoded by WP_024996666.1 or WP_027318138.1.
- H2O [cytosol] + Diphosphate [cytosol] -> 2 Phosphate [cytosol] + H+ [periplasm]. Inorganic diphosphatase (one proton translocation) (periplasm) (EC 3.6.1.1), encoded by WP_027317691.1.
- ATP [cytosol] + H2O [cytosol] + L-Prolinylglycine [periplasm] -> ADP [cytosol] + H+ [cytosol] + Phosphate [cytosol] + L-Prolinylglycine [cytosol]. L-Prolinylglycine (Pro-Gly) transport via ABC system (periplasm), no gene assigned.
- ATP [cytosol] + H2O [cytosol] + Putrescine [periplasm] -> ADP [cytosol] + H+ [cytosol] + Phosphate [cytosol] + Putrescine [cytosol]. Putrescine transport via ABC system (periplasm) (EC 3.6.3.31), encoded by WP_081698325.1.
- H+ [periplasm] + L-Rhamnose [periplasm] -> H+ [cytosol] + L-Rhamnose [cytosol]. L-rhamnose transport via proton symport (periplasm), encoded by WP_024995343.1.
- Sodium [periplasm] + L-Serine [periplasm] -> Sodium [cytosol] + L-Serine [cytosol]. L-serine via sodium symport (periplasm), encoded by WP_024995787.1.
- H+ [periplasm] + Thymidine [periplasm] <-> H+ [cytosol] + Thymidine [cytosol]. Thymidine transport in via proton symport (periplasm), encoded by WP_024996250.1.
- H+ [periplasm] + L-Tyrosine [periplasm] <-> H+ [cytosol] + L-Tyrosine [cytosol]. L-tyrosine reversible transport via proton symport (periplasm), encoded by WP_024996944.1.
- H+ [periplasm] + Uridine [periplasm] <-> H+ [cytosol] + Uridine [cytosol]. Uridine transport in via proton symport (periplasm), encoded by WP_024996250.1.
- H+ [periplasm] + Xanthine [periplasm] -> H+ [cytosol] + Xanthine [cytosol]. Xanthine transport in via proton symport (periplasm), encoded by WP_024996871.1.
- H+ [periplasm] + Xanthosine [periplasm] <-> H+ [cytosol] + Xanthosine [cytosol]. Xanthosine transport via proton symport (periplasm), encoded by WP_024996250.1.
- H+ [periplasm] + D-Xylose [periplasm] -> H+ [cytosol] + D-Xylose [cytosol]. D-xylose transport in via proton symport (periplasm), encoded by WP_024996963.1 or WP_024997724.1.
- H+ [periplasm] + Arsenate [periplasm] <-> Arsenate [cytosol] + H+ [cytosol]. Arsenate reversible transport via symport (periplasm), encoded by WP_024995711.1.
- Arsenate [cytosol] + Sodium [periplasm] -> Sodium [cytosol] + Arsenate [periplasm]. Arsenate transporter via sodium antiport (periplasm), encoded by WP_024996010.1.
- H+ [cytosol] + Indole [cytosol] -> H+ [periplasm] + Indole [periplasm]. Indole transport via proton symport, irreversible (periplasm), encoded by WP_024996846.1 or WP_081698320.1 or (WP_027317996.1 and WP_027318098.1) or (WP_027318098.1 and WP_034782600.1) or (WP_024997209.1 and WP_027317996.1 and WP_027318098.1).
- H+ [periplasm] + Indole [periplasm] <-> H+ [cytosol] + Indole [cytosol]. Indole transport via proton symport, reversible (periplasm), no gene assigned.

Genes: WP_024996871.1, WP_024997750.1, WP_024996250.1, WP_024996010.1, WP_024995711.1, WP_027318268.1, WP_081698252.1, WP_024997091.1, WP_024995489.1, WP_024996367.1, WP_024995947.1, WP_024996846.1, WP_081698320.1, WP_027317996.1, WP_027318098.1, WP_034782600.1, WP_024997209.1, WP_024996707.1, WP_024996666.1, WP_027318138.1, WP_024995343.1, WP_024996185.1, WP_027317691.1, WP_081698325.1, WP_024995787.1, WP_024996944.1, WP_024996963.1, WP_024997724.1